Histidine metabolism in Tritonibacter mobilis F1926
Subsystem of KBase model GCF_000376545.2, a genome-scale metabolic model of Tritonibacter mobilis F1926. It holds 16 reactions and 25 genes.
The model file names no subsystems; reactions are grouped by the subsystem or pathway that their identifiers have in BiGG, VMH, KEGG or MetaCyc, so a group may be only a fragment of its pathway.

1. 5-Amino-2-oxopentanoate:2-oxoglutarate aminotransferase, EC 2.6.1.9
   2-Oxoglutarate + L-histidinol-phosphate ⇌ L-Glutamate + imidazole acetol-phosphate  (cytosol)
   Genes: K529_RS04165 and hisC [K529_RS03375]

2. N-Formyl-L-glutamate amidohydrolase, EC 3.5.1.68
   H2O + N-Formyl-L-glutamate ⇌ L-Glutamate + Formate  (cytosol)
   Genes: hutG [K529_RS15315] and K529_RS00705

3. 1-(5-phospho-D-ribosyl)-ATP:diphosphate phospho-alpha-D-ribosyl-transferase, EC 2.4.2.17
   ATP + PRPP → PPi + H+ + Phosphoribosyl-ATP  (cytosol)
   Genes: hisG [K529_RS11035] or K529_RS11040

4. Phosphoribosyl-ATP pyrophosphohydrolase, EC 3.6.1.31
   H2O + Phosphoribosyl-ATP → PPi + 2 H+ + Phosphoribosyl-AMP  (cytosol)
   Genes: hisI [K529_RS06595] and K529_RS03630

5. 1-(5-phospho-D-ribosyl)-AMP 1,6-hydrolase, EC 3.5.4.19
   H2O + Phosphoribosyl-AMP ⇌ phosphoribosylformiminoaicar-phosphate  (cytosol)
   Genes: hisI [K529_RS06595] and K529_RS03630

6. N-(5'-Phospho-D-ribosylformimino)-5-amino-1- (5''-phospho-D-ribosyl)-4-imidazolecarboxamide ketol-isomerase, EC 5.3.1.16
   H+ + phosphoribosylformiminoaicar-phosphate ⇌ phosphoribulosylformimino-AICAR-phosphate  (cytosol)
   Genes: hisA [K529_RS03650]

7. Imidazole-glycerol-3-phosphate synthase, EC 2.4.2.-, 4.1.3.-, 4.3.2.10
   L-Glutamine + phosphoribulosylformimino-AICAR-phosphate → L-Glutamate + 2 H+ + D-erythro-imidazol-glycerol-phosphate + AICAR  (cytosol)
   Genes: hisH [K529_RS03675] and hisF [K529_RS03635]

8. D-erythro-1-(Imidazol-4-yl)glycerol 3-phosphate hydro-lyase, EC 4.2.1.19
   D-erythro-imidazol-glycerol-phosphate → H2O + imidazole acetol-phosphate  (cytosol)
   Genes: hisB [K529_RS03690]

9. L-Histidinol-phosphate phosphohydrolase, EC 3.1.3.15
   H2O + L-histidinol-phosphate → Phosphate + L-Histidinol  (cytosol)
   Genes: hisN [K529_RS04565]

10. L-Histidinol:NAD+ oxidoreductase, EC 1.1.1.23
   NAD + L-Histidinol ⇌ NADH + H+ + L-Histidinal  (cytosol)
   Genes: hisD [K529_RS17325]

11. L-Histidinal:NAD+ oxidoreductase, EC 1.1.1.23
   H2O + NAD + L-Histidinal → NADH + 2 H+ + L-Histidine  (cytosol)
   Genes: hisD [K529_RS17325]

12. L-histidine ammonia-lyase (urocanate-forming), EC 4.3.1.3
   L-Histidine → NH3 + Urocanate  (cytosol)
   Genes: hutH [K529_RS15310]

13. 4,5-Dihydro-4-oxo-5-imidazolepropanoate hydro-lyase, EC 4.2.1.49
   H+ + 4-Imidazolone-5-propanoate ⇌ H2O + Urocanate  (cytosol)
   Genes: hutU [K529_RS15320]

14. 4-imidazolone-5-propanoate amidohydrolase, EC 3.5.2.7
   H2O + H+ + 4-Imidazolone-5-propanoate → N-Formimino-L-glutamate  (cytosol)
   Genes: hutI [K529_RS15305]

15. N-Formimino-L-glutamate iminohydrolase, EC 3.5.3.13
   H2O + N-Formimino-L-glutamate ⇌ NH3 + N-Formyl-L-glutamate  (cytosol)
   Genes: K529_RS15300

16. Imidazole acetaldehyde:NAD+ oxidoreductase, EC 1.2.1.3
   H2O + NAD + Imidazole acetaldehyde → NADH + 2 H+ + 4-Imidazoleacetate  (cytosol)
   Genes: K529_RS19970 and K529_RS09330 and K529_RS00550 and K529_RS10985 and K529_RS00435 and K529_RS13645 and adh [K529_RS20260]